Glycolysis / Gluconeogenesis in Francisella tularensis subsp. holarctica
Subsystem of 119857.297 (emmamglass/PATHGENN), a genome-scale metabolic model of Francisella tularensis subsp. holarctica. It holds 25 reactions and 34 genes.
The model file names no subsystems; reactions are grouped by the subsystem or pathway that their identifiers have in BiGG, VMH, KEGG or MetaCyc, so a group may be only a fragment of its pathway.
Gene identifiers with a prefix, such as scou:SCORR_v1c07590, appear to be sequence matches in KEGG and can belong to other species.

1. Phosphoglucomutase (rxn33867_c), EC 5.4.2.2, 5.4.2.5
   Glucose-1-phosphate ⇌ D-glucose-6-phosphate  (cytosol)
   Genes: scou:SCORR_v1c07590 or ftl:FTL_0484

2. Glucose-6-Phosphate Isomerase (rxn34220_c), EC 5.1.3.15, 5.3.1.9
   D-glucose-6-phosphate ⇌ beta-D-Glucose 6-phosphate  (cytosol)
   Genes: ftl:FTL_1476

3. Glucokinase (rxn33404_c), EC 2.7.1.1, 2.7.1.2
   beta-D-Glucose + ATP ⇌ beta-D-Glucose 6-phosphate + ADP + H+  (cytosol)
   Genes: myl:C3E77_01360 or fth:FTH_1480 or ftl:FTL_1277 or ftu:FTT_1295c

4. Glucose-6-Phosphate Isomerase (rxn33486_c), EC 5.3.1.9
   beta-D-Glucose 6-phosphate ⇌ D-fructose-6-phosphate  (cytosol)
   Genes: ftl:FTL_1476

5. ALCOHOL-DEHYDROG-RXN (rxn38034_c), EC 1.1.1.1, 1.1.1.71
   Ethanol + NAD ⇌ Acetaldehyde + NADH + H+  (cytosol)
   Genes: ftn:FTN_0409 or ftm:FTM_0472 or ftc:DA46_321

6. Aldehyde Dehydrogenase, Putative (Aldh) (rxn31362_c), EC 1.2.1.3, 1.2.1.5
   H2O + NAD + Acetaldehyde ⇌ Acetate + NADH + 2 H+  (cytosol)
   Genes: ftu:FTT_0552

7. Acetyl-Coa Synthetase (rxn30338_c), EC 6.2.1.1
   ATP + CoA + Acetate → PPi + AMP + Acetyl-CoA + H+  (cytosol)
   Genes: fta:FTA_1434 or ftn:FTN_0730

8. DIHYDLIPACETRANS-RXN (rxn38077_c), EC 2.3.1.12
   Acetyl-CoA + Dihydrolipoamide ⇌ S-Acetyldihydrolipoamide + CoA  (cytosol)
   Genes: fth:FTH_0311

9. 2-(alpha-Hydroxyethyl)thiamine diphosphate:lipoamide (rxn34254_c), EC 1.2.4.1
   Lipoamide + 2-Hydroxyethyl-ThPP ⇌ TPP + S-Acetyldihydrolipoamide  (cytosol)
   Genes: ftl:FTL_0309

10. pyruvate dehydrogenase E1 component alpha subunit (rxn31361_c), EC 1.2.4.1, 2.2.1.6, 4.1.1.1
   Pyruvate + TPP + H+ → 2-Hydroxyethyl-ThPP + CO2  (cytosol)
   Genes: ftl:FTL_0309 or ftv:CH67_1250 or ftu:FTT_0642 or ftn:FTN_1042

11. 2-Phospho-D-glycerate 2,3-phosphomutase (rxn35234_c), EC 5.4.2.1, 5.4.2.11, 5.4.2.12
   3-Phosphoglycerate ⇌ 2-Phospho-D-glycerate  (cytosol)
   Genes: ftl:FTL_1490

12. 14-3-2-protein (rxn37953_c), EC 4.2.1.11
   2-Phospho-D-glycerate ⇌ H2O + Phosphoenolpyruvate  (cytosol)
   Genes: fth:FTH_1477

13. ATP:pyruvate 2-O-phosphotransferase (rxn35242_c), EC 2.7.1.40
   ADP + Phosphoenolpyruvate + H+ ⇌ ATP + Pyruvate  (cytosol)
   Genes: fth:FTH_1123

14. ATP:oxaloacetate carboxy-lyase (transphosphorylating) (rxn35519_c), EC 4.1.1.49
   ATP + Oxaloacetate ⇌ ADP + CO2 + Phosphoenolpyruvate  (cytosol)
   Genes: ftl:FTL_1616

15. Enzyme N6-(Dihydrolipoyl)Lysine:Nad+ Oxidoreductase; Dihydrolipoyl Dehydrogenase (rxn31329_c), EC 1.8.1.4
   Dihydrolipoamide-E + NAD ⇌ Enzyme N6-(lipoyl)lysine + NADH + H+  (cytosol)
   Genes: stj:SALIVA_0696 or ftl:FTL_0311

16. Alpha-D-Glucose-1-Phosphate Phosphohydrolase (rxn15095_c), EC 3.1.3.10
   H2O + Glucose-1-phosphate → Phosphate + ALPHA-D-GLUCOSE  (cytosol)
   Genes: evi:Echvi_2640

17. ATP:alpha-D-glucose 6-phosphotransferase (rxn38359_c), EC 2.7.1.1, 2.7.1.2
   ATP + ALPHA-D-GLUCOSE ⇌ 6-O-phosphonato-alpha-D-glucopyranose + ADP + H+  (cytosol)
   Genes: myl:C3E77_01360 or fth:FTH_1480 or ftl:FTL_1277 or ftu:FTT_1295c

18. RXN-6182 (rxn38399_c), EC 5.3.1.9
   6-O-phosphonato-alpha-D-glucopyranose ⇌ 6-O-phosphonato-beta-D-fructofuranose  (cytosol)
   Genes: ftl:FTL_1476

19. D-fructose 1,6-diphosphatase (rxn30665_c), EC 3.1.3.11
   1,6-di-O-phosphonato-beta-D-fructofuranose + H2O ⇌ Phosphate + 6-O-phosphonato-beta-D-fructofuranose  (cytosol)
   Genes: ftl:FTL_1701

20. Aldose 1-epimerase (rxn34185_c), EC 5.1.3.3
   D-Glucose ⇌ beta-D-Glucose  (cytosol)
   Genes: ftn:FTN_1127 or als:DJ013_03740 or ftc:DA46_2002

21. Ethanol:Cytochrome C Oxidoreductase (rxn03517_c), EC 1.1.2.8
   Pyrroloquinoline-quinone + Ethanol → Acetaldehyde + PQQH2  (cytosol)
   Genes: mars:A8C75_12620

22. 3-PGK (rxn38257_c), EC 2.7.2.3
   ATP + 3-Phosphoglycerate ⇌ ADP + 1,3-Bisphospho-D-glycerate  (cytosol)
   Genes: ftl:FTL_1147

23. 3-phosphoglyceraldehyde dehydrogenase (rxn38113_c), EC 1.2.1.12, 1.2.1.59
   NAD + Phosphate + Glyceraldehyde3-phosphate ⇌ 1,3-Bisphospho-D-glycerate + NADH + H+  (cytosol)
   Genes: ftl:FTL_1146

24. 1,6-Diphosphofructose aldolase (rxn38097_c), EC 4.1.2.13
   1,6-di-O-phosphonato-beta-D-fructofuranose ⇌ Glycerone-phosphate + Glyceraldehyde3-phosphate  (cytosol)
   Genes: ftl:FTL_1149

25. Triosephosphate Isomerase (rxn33035_c), EC 5.3.1.1
   Glyceraldehyde3-phosphate ⇌ Glycerone-phosphate  (cytosol)
   Genes: ftl:FTL_1780

Genes: fth:FTH_1123, scou:SCORR_v1c07590, ftl:FTL_0484, myl:C3E77_01360, fth:FTH_1480, ftl:FTL_1277, ftu:FTT_1295c, ftn:FTN_0409, ftm:FTM_0472, ftc:DA46_321, fth:FTH_1477, ftl:FTL_1490, ftu:FTT_0552, stj:SALIVA_0696, ftl:FTL_0311, fth:FTH_0311, evi:Echvi_2640, ftl:FTL_1146, ftn:FTN_1127, als:DJ013_03740, ftc:DA46_2002, fta:FTA_1434, ftn:FTN_0730, ftl:FTL_0309, ftv:CH67_1250, ftu:FTT_0642, ftn:FTN_1042, ftl:FTL_1616, mars:A8C75_12620, ftl:FTL_1476, ftl:FTL_1701, ftl:FTL_1780, ftl:FTL_1147, ftl:FTL_1149